Reactions with no subsystem in Salmonella enterica subsp enterica serovar Enteritidis str 635290 58
Subsystem of AGORA2 Salmonella enterica subsp enterica serovar Enteritidis str 635290 58, a genome-scale metabolic model of Salmonella enterica subsp enterica serovar Enteritidis str 635290 58, version 2.01. It holds 31 reactions and 17 genes.

1. ATP synthase (four protons for one ATP), periplasmatic (ATPS4pp)
   ADP [cytosol] + 4 H+ [periplasm] + phosphate [cytosol] → ATP [cytosol] + H2O [cytosol] + 3 H+ [cytosol]

2. cytochrome oxidase bd (ubiquinol-8: 2 protons), periplasmatic (CYTBDpp)
   2 H+ [cytosol] + 0.5 O2 [cytosol] + Ubiquinol-8 [cytosol] → H2O [cytosol] + 2 H+ [periplasm] + Ubiquinone-8 [cytosol]

3. formate dehydrogenase (quinone-8: 2 protons), periplasmatic (FDH2pp)
   Formate [cytosol] + 3 H+ [cytosol] + Ubiquinone-8 [cytosol] → CO2 [cytosol] + 2 H+ [periplasm] + Ubiquinol-8 [cytosol]

4. frdo (FRDO), EC 1.18.1.2
   Reduced ferredoxin + NADP+ → Oxidized ferredoxin + H+ + NADPH  (cytosol)
   Genes: SEEE9058_RS32515

5. hydrogenase (ubiquinone-8: 2 protons), periplasmatic (HYD1pp)
   Hydrogen [cytosol] + 2 H+ [cytosol] + Ubiquinone-8 [cytosol] → 2 H+ [periplasm] + Ubiquinol-8 [cytosol]

6. NADH dehydrogenase (ubiquinone-8 ) (NADH5), EC 1.6.5.3
   H+ + NADH + Ubiquinone-8 → NAD+ + Ubiquinol-8  (cytosol)
   Genes: SEEE9058_RS24530

7. NADH dehydrogenase (ubiquinone-8 & 3.5 protons), periplasmatic (NADH6pp)
   4.5 H+ [cytosol] + NADH [cytosol] + Ubiquinone-8 [cytosol] → 3.5 H+ [periplasm] + NAD+ [cytosol] + Ubiquinol-8 [cytosol]

8. Nitrate reductase (Ubiquinol-8), periplasmatic (NO3R1pp)
   2 H+ [cytosol] + Nitrate [cytosol] + Ubiquinol-8 [cytosol] → H2O [cytosol] + 2 H+ [periplasm] + Nitrite [cytosol] + Ubiquinone-8 [cytosol]

9. nitrite Reductase (NADH) (NTRIR2x), EC 1.7.1.15
   5 H+ + 3 NADH + Nitrite → 2 H2O + 3 NAD+ + Ammonium  (cytosol)
   Genes: 887067.3.1212_51.peg

10. Nitrite reductase (NADP) (NTRIR2y), EC 1.7.1.4
   5 H+ + 3 NADPH + Nitrite → 2 H2O + 3 NADP+ + Ammonium  (cytosol)
   Genes: 887067.3.1212_51.peg

11. Cytochrome c nitrite reductase (NTRIR5), EC 1.7.2.2
   6 Ferricytochrome c + 2 H2O + Ammonium ⇌ 6 Ferrocytochrome C + 8 H+ + Nitrite  (cytosol)
   Genes: SEEE9058_RS31895

12. Respiratory nitrate reductase, periplasmic (Ubiquinol), periplasmatic (NO3rPuqpp)
   Nitrate [periplasm] + Ubiquinol-8 [cytosol] → H2O [periplasm] + Nitrite [periplasm] + Ubiquinone-8 [cytosol]

13. Ammonia-forming cytochrome c nitrite reductase, periplasmic (Menaquinol), periplasmatic (NO2rPmqpp)
   2 H+ [periplasm] + 3 Menaquinol 8 [cytosol] + Nitrite [periplasm] → 2 H2O [periplasm] + 3 Menaquinone 8 [cytosol] + Ammonium [periplasm]

14. Hydrogenase (menaquinone8: 2 protons), periplasmatic (HYD2pp)
   Hydrogen [cytosol] + 2 H+ [cytosol] + Menaquinone 8 [cytosol] → 2 H+ [periplasm] + Menaquinol 8 [cytosol]

15. Cytochrome oxidase, proton pump (Menaquinol), periplasmatic (CYOmqpp)
   4 H+ [cytosol] + Menaquinol 8 [cytosol] + 0.5 O2 [cytosol] → H2O [cytosol] + 4 H+ [periplasm] + Menaquinone 8 [cytosol]

16. NADH dehydrogenase (menaquinone-8 & 0 protons) (NADH10), EC 1.6.5.3
   H+ + Menaquinone 8 + NADH → Menaquinol 8 + NAD+  (cytosol)
   Genes: SEEE9058_RS24530

17. cytochrome oxidase bd (menaquinol-8: 2 protons), periplasmatic (CYTBD2pp)
   2 H+ [cytosol] + Menaquinol 8 [cytosol] + 0.5 O2 [cytosol] → H2O [cytosol] + 2 H+ [periplasm] + Menaquinone 8 [cytosol]

18. bio1
   0.0030965 10-Formyltetrahydrofolate + 0.0030965 2-Demethylmenaquinone 8 + 0.0030965 5-Methyltetrahydrofolate + 0.0030965 acyl carrier protein + 0.025011 Peptidoglycan polymer (n subunits) + 0.0030965 Adenosylcobalamin + 0.42793 L-alanine + 0.0030965 S-Adenosyl-L-methionine + 0.2467 L-arginine + 0.20083 L-asparagine + 0.20083 L-aspartate + 40.1102 ATP + 0.0030965 calcium(2+) + 0.0030965 Chloride + 0.010648 cardiolipin (tetraoctadecanoyl, n-C18:0) + 0.010648 cardiolipin (14-methyl-hexadecanoyl, anteiso-C17) + 0.010648 cardiolipin (15-methyl-hexadecanoyl, iso-C17) + 0.0030965 CoA + 0.0030965 Co2+ + 0.025011 core oligosaccharide lipid A + 0.084104 CTP + 0.0030965 Cu2+ + 0.076147 L-cysteine + 0.015348 dATP + 0.016693 dCTP + 0.016693 dGTP + DNA replication + 0.02504 dTDP-L-rhamnose + 0.015348 dTTP + 0.0030965 FAD + 0.0030965 Fe2+ + 0.0030965 Fe3+ + 0.21909 L-glutamine + 0.21909 L-glutamate + 0.50987 Glycine + 0.0030965 Reduced glutathione + 0.13541 GTP + 35.5403 H2O + 0.079264 L-histidine + 0.2418 L-isoleucine + 0.0030965 potassium + 0.02504 KDO(2)-lipid IV(A) with laurate + 0.37539 L-leucine + 0.28544 L-lysine + 0.1278 L-methionine + 0.0030965 magnesium + 0.0030965 Mn2+ + 0.0030965 Menaquinone 8 + 0.0030965 NAD+ + 0.0030965 NADP+ + 0.010648 phosphatidylethanolamine (dioctadecanoyl, n-C18:0) + 0.010648 Phosphatidylethanolamine (14-methyl-hexadecanoyl, anteiso-C17) + 0.010648 Phosphatidylethanolamine (15-methyl-hexadecanoyl, iso-C17) + 0.010648 Phosphatidylglycerol (dioctadecanoyl, n-C18:0) + 0.010648 Phosphatidylglycerol (14-methyl-hexadecanoyl, anteiso-C17) + 0.010648 Phosphatidylglycerol (15-methyl-hexadecanoyl, iso-C17) + 0.15452 L-phenylalanine + 0.0030965 Protoheme + 0.18435 L-proline + Protein biosynthesis + 0.0030965 Putrescine + 0.0030965 Pyridoxal 5-phosphate + 0.0030965 Ubiquinone-8 + 0.0030965 Riboflavin + RNA transcription + 0.17946 L-serine + 0.0030965 Siroheme + 0.0030965 sulfate + 0.0030965 Spermidine + 0.0030965 5,6,7,8-Tetrahydrofolate + 0.0030965 Thiamine diphosphate + 0.21107 L-threonine + 0.047202 L-tryptophan + 0.12068 L-tyrosine + 0.025011 Undecaprenyl diphosphate + 0.090832 UTP + 0.35223 L-valine + 0.0030965 Zinc → 0.025011 Peptidoglycan polymer (n-1 subunits) + 40 ADP + 0.0030965 apoprotein + Produced biomass + 0.0030965 Cobinamide + 0.0030965 5,6-Dimethylbenzimidazole + 40 H+ + 39.9969 phosphate + 0.4846 Diphosphate  (cytosol)

19. Dimethyl sulfoxide reductase (Menaquinol 8) (DMSOR1), EC 1.8.5.3
   Dimethyl sulfoxide + Menaquinol 8 → Dimethyl sulfide + H2O + Menaquinone 8  (cytosol)
   Genes: (SEEE9058_RS39360 or SEEE9058_RS37035) and (SEEE9058_RS31740 or SEEE9058_RS39370 or SEEE9058_RS37025) and (SEEE9058_RS37030 or SEEE9058_RS31745)

20. Dimethyl sulfoxide reductase (Menaquinol), periplasmatic (DMSORmqpp)
   Dimethyl sulfoxide [periplasm] + Menaquinol 8 [cytosol] → Dimethyl sulfide [periplasm] + H2O [periplasm] + Menaquinone 8 [cytosol]

21. Nitrate reductase (Menaquinol-8), periplasmatic (NO3R2pp)
   2 H+ [cytosol] + Menaquinol 8 [cytosol] + Nitrate [cytosol] → H2O [cytosol] + 2 H+ [periplasm] + Menaquinone 8 [cytosol] + Nitrite [cytosol]

22. Respiratory nitrate reductase, periplasmic (Menaquinol), periplasmatic (NO3rPmqpp)
   Menaquinol 8 [cytosol] + Nitrate [periplasm] → H2O [periplasm] + Menaquinone 8 [cytosol] + Nitrite [periplasm]

23. Ammonia-forming cytochrome c nitrite reductase, periplasmic (Ubiquinol), periplasmatic (NO2rPuqpp)
   2 H+ [periplasm] + Nitrite [periplasm] + 3 Ubiquinol-8 [cytosol] → 2 H2O [periplasm] + Ammonium [periplasm] + 3 Ubiquinone-8 [cytosol]

24. Trimethylamine N-oxide reductase (menaquinol 8) (TMAOR1), EC 1.6.6.9
   H+ + Menaquinol 8 + Trimethylamine N-oxide → H2O + Menaquinone 8 + trimethylamine  (cytosol)
   Genes: (SEEE9058_RS39360 or SEEE9058_RS37035) and (SEEE9058_RS31745 or SEEE9058_RS37030) and (SEEE9058_RS31740 or SEEE9058_RS39370 or SEEE9058_RS37025)

25. Trimethylamine N-oxide reductase menaquinol 8 (extracellular) irreversible, periplasmatic (TMAOR1epp)
   H+ [periplasm] + Menaquinol 8 [cytosol] + Trimethylamine N-oxide [periplasm] → H2O [periplasm] + Menaquinone 8 [cytosol] + trimethylamine [periplasm]

26. Trimethylamine N-oxide reductase demethylmenaquinol 8 (extracellular), periplasmatic (TMAOR2epp)
   2-Demethylmenaquinol 8 [cytosol] + H+ [periplasm] + Trimethylamine N-oxide [periplasm] ⇌ 2-Demethylmenaquinone 8 [cytosol] + H2O [periplasm] + trimethylamine [periplasm]

27. Hydrogenase (Demethylmenaquinone-8: 2 protons) (HYD3), EC 1.12.99.6
   2-Demethylmenaquinone 8 + Hydrogen → 2-Demethylmenaquinol 8  (cytosol)
   Genes: (SEEE9058_RS45860 or SEEE9058_RS37955 or SEEE9058_RS36105) and (SEEE9058_RS36090 or SEEE9058_RS37950 or SEEE9058_RS45855)

28. Dimethyl sulfoxide reductase (Demethylmenaquinol 8) (DMSOR2), EC 1.8.5.3
   2-Demethylmenaquinol 8 + Dimethyl sulfoxide → 2-Demethylmenaquinone 8 + Dimethyl sulfide + H2O  (cytosol)
   Genes: (SEEE9058_RS37035 or SEEE9058_RS39360) and (SEEE9058_RS37030 or SEEE9058_RS31745) and (SEEE9058_RS31740 or SEEE9058_RS39370 or SEEE9058_RS37025)

29. NADH dehydrogenase (demethylmenaquinone-8 & 0 protons) (NADH9), EC 1.6.5.3
   2-Demethylmenaquinone 8 + H+ + NADH → 2-Demethylmenaquinol 8 + NAD+  (cytosol)
   Genes: SEEE9058_RS24530

30. Dimethyl sulfoxide reductase (2-demethylmenaquinone), periplasmatic (DMSORdmqpp)
   2-Demethylmenaquinol 8 [cytosol] + Dimethyl sulfoxide [periplasm] → 2-Demethylmenaquinone 8 [cytosol] + Dimethyl sulfide [periplasm] + H2O [periplasm]

31. Trimethylamine N-oxide reductase (demethylmenaquinol 8) (TMAOR2), EC 1.6.6.9
   2-Demethylmenaquinol 8 + H+ + Trimethylamine N-oxide → 2-Demethylmenaquinone 8 + H2O + trimethylamine  (cytosol)
   Genes: (SEEE9058_RS39360 or SEEE9058_RS37035) and (SEEE9058_RS37025 or SEEE9058_RS31740 or SEEE9058_RS39370) and (SEEE9058_RS31745 or SEEE9058_RS37030)